Nostoc-punctiforme (paromita98/RECONSTRUCTION-OF-GENOME-SCALE-METABOLIC-MODEL): coenzyme M biosynthesis II
Organism: Nostoc punctiforme
7 reactions and 3 genes.

- 2-Oxoglutarate + L-Aspartate ⇌ L-Glutamate + Oxaloacetate in the cytosol. L-Aspartate:2-oxoglutarate aminotransferase (EC 2.6.1.1), encoded by NC_010628_1_241149_239992.
- 2-Oxoglutarate + L-Phenylalanine ⇌ L-Glutamate + Phenylpyruvate in the cytosol. L-Phenylalanine:2-oxoglutarate aminotransferase (EC 2.6.1.1, 2.6.1.57, 2.6.1.27), encoded by NC_010628_1_241149_239992 or NC_010628_1_4978524_4977415.
- 2-Oxoglutarate + L-Tyrosine ⇌ L-Glutamate + p-hydroxyphenylpyruvate in the cytosol. L-Tyrosine:2-oxoglutarate aminotransferase (EC 2.6.1.1), encoded by NC_010628_1_241149_239992 or NC_010628_1_4978524_4977415.
- 2-Oxoglutarate + L-Cysteine ⇌ L-Glutamate + Mercaptopyruvate in the cytosol. L-Cysteine:2-oxoglutarate aminotransferase (EC 2.6.1.1), encoded by NC_010628_1_241149_239992 or NC_010628_1_5222680_5223762.
- 2-Oxoglutarate + L-Cysteate ⇌ L-Glutamate + 3-Sulfopyruvate in the cytosol. L-Cysteate:2-oxoglutarate aminotransferase (EC 2.6.1.1), encoded by NC_010628_1_241149_239992.
- 2-Oxoglutarate + 3-Sulfinoalanine ⇌ L-Glutamate + 3-Sulfinopyruvate in the cytosol. 3-Sulfino-L-alanine:2-oxoglutarate aminotransferase (EC 2.6.1.1), encoded by NC_010628_1_241149_239992.
- 2-Oxoglutarate + (2S,4R)-2-amino-4-hydroxypentanedioate ⇌ L-Glutamate + (2R)-2-hydroxy-4-oxopentanedioate in the cytosol. L-erythro-4-Hydroxyglutamate:2-oxoglutarate aminotransferase (EC 2.6.1.1), encoded by NC_010628_1_241149_239992.

Genes: NC_010628_1_241149_239992, NC_010628_1_4978524_4977415, NC_010628_1_5222680_5223762